Reactions with no subsystem in Enterococcus hirae
Subsystem of 1354.41 (emmamglass/PATHGENN), a genome-scale metabolic model of Enterococcus hirae. It holds 92 reactions and 111 genes.
The model names genes by KEGG entries, such as this:HZT40_01845. These are probably homologs, not this organism's own genes.

reaction | equation | compartment | EC | gene rule | PMID
Udp-N-Acetyl-D-Galactosamine:D-Glucuronyl-N-Acetyl-1,3-Beta-D-Galactosaminylproteoglycan Beta-1,4-N-Acetylgalactosaminyltransferase | D-Glucuronyl-N-acetyl-1,3-beta-D-galactosaminylproteoglycan + UDP-N-acetyl-D-galactosamine <-> N-Acetyl-beta-D-galactosaminyl-1,4-beta-D-glucuronyl-N-acetyl-1,3- beta-D-galactosaminylproteoglycan + UDP | cytosol | 2.4.1.175 | this:HZT40_01845 or this:HZT40_01820 | -
Acylphosphatase | 1,3-Bisphospho-D-glycerate + H2O -> 3-Phosphoglycerate + Phosphate + H+ | cytosol | 3.6.1.7 | ehr:EHR_08955 | -
ATP:adenylylsulfate 3'-phosphotransferase | Adenylylselenate + ATP <-> 3'-Phosphoadenylylselenate + ADP + H+ | cytosol | 2.7.1.25 | pmob:HG718_01310 or rpe:RPE_1761 or gak:X907_0578 or nmv:NITMOv2_0338 or fer:FNB15_04195 or aot:AcetOri_orf00361 | -
Pled | 2 GTP <-> cdiGMP + 2 PPi + 2 H+ | cytosol | 2.7.7.65 | dti:Desti_0042 or wsu:WS0344 or ade:Adeh_3473 or kst:KSMBR1_1896 or gtl:EP073_00665 or dap:Dacet_1843 or gba:J421_2715 or cpaf:C6V80_04745 | -
Methanol Hydrogen Peroxide Oxidoreductase | H2O2 + Methanol -> Formaldehyde + 2 H2O | cytosol | 1.11.1.21, 1.11.1.6, 1.11.1.7 | rsa:RSal33209_0845 | -
O3-Acetyl-L-serine acetate-lyase (adding hydrogen sulfide) | H2S2O3 + O-Acetyl-L-serine + trdrd <-> Sulfite + L-Cysteine + Acetate + H+ + trdox | cytosol | 2.5.1.47, 2.5.1.49 | ehr:EHR_03165 or ehr:EHR_12325 or tpi:TREPR_0229 or mgy:MGMSRv2__0393 | -
Hydrogen Sulfide Nadp Oxidoreductase | 3 H2O + NADP + H2S <-> NADPH + 5 H+ + Sulfite | cytosol | - | git:C6V83_07625 or rpc:RPC_0660 | -
Protein biosynthesis | 0.05 L-Tryptophan + 0.5 L-Alanine + 0.25 L-Arginine + 0.5 L-Asparagine + 0.5 L-Aspartate + 0.05 L-Cysteine + 0.25 L-Glutamine + 0.5 L-Glutamate + 0.5 Glycine + 0.05 L-Histidine + 0.5 L-Isoleucine + 0.5 L-Leucine + 0.5 L-Lysine + 0.25 L-Methionine + 0.5 L-Phenylalanine + 0.25 L-Proline + 0.5 L-Serine + 0.5 L-Threonine + 0.25 L-Tyrosine + 0.5 L-Valine + H2O + 20 ATP -> Protein biosynthesis + 20 ADP + 20 Phosphate | cytosol | - | - | -
Biomass Reaction | 0.4 Protein biosynthesis + 0.15 RNA transcription + 0.05 DNA replication + 0.05 Lipid + 0.2 Cell Wall polymer + 0.2 Cofactor Pool + 20 H2O + 20 ATP -> Biomass + 20 ADP + 20 Phosphate | cytosol | - | - | -
thiazole phosphate synthesis | ATP + L-Tyrosine + L-Cysteine + 1-deoxy-D-xylulose5-phosphate -> 4-Hydroxy-benzylalcohol + H2O + CO2 + PPi + AMP + L-Alanine + 2 H+ + 4-Methyl-5--2-phosphoethyl-thiazole | cytosol | - | - | -
N-Acetylmuramoyl-Ala amidohydrolase | N-Acetylmuramoyl-Ala + H2O <-> N-Acetyl-D-muramoate + L-Alanine | cytosol | 3.5.1.28 | roc:HF520_02550 or lcy:LC20004_05640 or stn:STND_1949 or stc:str2006 or ssa:SSA_0860 or scp:HMPREF0833_11374 or ssr:SALIVB_1124 or cdj:BFC22_03470 or scg:SCI_1345 or eth:CK496_04415 or bcq:BCQ_2919 | -
4-hydroxy-benzyl-alcohol dehydrogenase | 4-Hydroxy-benzylalcohol + NAD -> NADH + H+ + p-Hydroxybenzaldehyde | cytosol | - | - | -
6-Phospho-Beta-D-Glucosyl-(1->4)-D-Glucose 6-Phosphoglucohydrolase | cellobiose 6-phoshate + H2O <-> beta-D-Glucose + beta-D-Glucose 6-phosphate | cytosol | 3.2.1.86 | ehr:EHR_05320 or ehr:EHR_07210 or ehr:EHR_08795 or ehr:EHR_08790 or efm:M7W_1567 or ehr:EHR_06485 or ehr:EHR_01505 or ehr:EHR_13245 or sof:NCTC11214_02786 or ehr:EHR_10955 or ehr:EHR_01575 | -
R08125 | Fructoselysine 6-phosphate + H2O <-> D-Lysine + beta-D-Glucose 6-phosphate | cytosol | 3.5.-.- | alf:CFBP5473_24040 | -
ATP:N-acetyl-D-glucosamine 1-phosphotransferase | N-Acetyl-beta-D-glucosamine + ATP <-> 2-acetamido-2-deoxy-1-O-phosphonato-alpha-D-glucopyranose + ADP + H+ | cytosol | 2.7.1.162 | mro:MROS_1678 or noh:G5V57_13670 | -
3'(2'),5'-BISPHOSPHATE-NUCLEOTIDASE-RXN | Adenosine 3-5-bisphosphate + H2O -> Phosphate + AMP | cytosol | 3.1.3.7 | kst:KSMBR1_2007 or ehr:EHR_07530 or cbk:CLL_A1275 or dat:HRM2_10850 or cpho:CPHO_04920 | -
4-Carboxy-4-hydroxy-2-oxoadipate hydro-lyase | 4-Carboxy-4-hydroxy-2-oxoadipate <-> 4-Carboxy-2-oxo-3-hexenedioate + H2O | cytosol | 4.2.1.80 | ebw:BWG_0239 | -
Cyanoglycoside glucohydrolase | Cyanoglycoside + H2O <-> Cyanohydrin + D-Glucose | cytosol | 3.2.1.21 | ehr:EHR_09245 or ehr:EHR_10485 or pfla:Pflav_048140 or ehr:EHR_10940 or now:GBF35_11770 | -
B-Galactosidase | Galactose + D-Glucose -> LACT + H2O | cytosol | 3.2.1.108, 3.2.1.23 | edu:LIU_09225 or ehr:EHR_10875 or lrs:PX52LOC_03356 | -
acetyl-CoA:phosphinothricin N-acetyltransferase | L-2-Amino-4-(hydroxymethylphosphinyl)butanoate + Acetyl-CoA <-> N-Acetylphinothricin + CoA + H+ | cytosol | 2.3.1.183 | strc:AA958_19955 | -
tRNA-guanine:queuine tRNA-ribosyltransferase | Base Q + tRNA guanine <-> tRNA queuine + Guanine | cytosol | 2.4.2.29 | psf:PSE_3210 or ehr:EHR_03705 | -
2-dehydro-L-idonate:NADP+ 5-oxidoreductase | 2-Dehydro-D-galactonate + NADP <-> 2,5-diketo-D-gluconate + NADPH + H+ | cytosol | 1.1.1.274 | cwo:Cwoe_0084 or sro:Sros_7952 | -
[enzyme]-S-sulfanylcysteine:tRNA-uridine sulfurtransferase(ATP-hydrolysing) | tRNA uridine + C15812 + ATP <-> tRNA containing s2U + C15811 + PPi + AMP | cytosol | 2.8.1.4 | ehr:EHR_07150 | -
dTDPglucose 4-epimerase | dTDPglucose <-> dTDP-galactose | cytosol | 5.1.3.2 | ehr:EHR_00085 or ehr:EHR_10135 or caci:CLOAM1261 | -
Melibiose Galactohydrolase (Glc-A) | H2O + Melibiose <-> Galactose + ALPHA-D-GLUCOSE | cytosol | - | ehr:EHR_10870 | -
Fructokinase | ATP + D-Fructose <-> ADP + H+ + D-fructose-6-phosphate | cytosol | 2.7.1.1, 2.7.1.4 | ehr:EHR_13555 or ehr:EHR_06535 | -
Purine-Nucleoside:Phosphate Ribosyltransferase | Purine + Ribose 1-phosphate -> Nebularine + Phosphate | cytosol | 2.4.2.1 | ehr:EHR_04665 or ehr:EHR_04660 | -
CTP:tRNA cytidylyltransferase | tRNA with a 3' cytidine + CTP <-> tRNA with a 3' CC + PPi + H+ | cytosol | 2.7.7.72 | ehr:EHR_13490 | -
ATP:tRNA adenylyltransferase | tRNA with a 3' CC + ATP <-> tRNA with a 3' CCA end + PPi + H+ | cytosol | 2.7.7.72 | ehr:EHR_13490 | -
GDP-mannose:D-Glc-beta-(1->4)-Glc-alpha-1-diphospho-ditrans,octacis-undecaprenol 3-alpha-mannosyltransferase | D-Glc-beta-(1->4)-Glc-alpha-1-diphospho-ditrans,octacis-undecaprenol + GDP-mannose <-> D-Man-alpha-(1->3)-D-Glc-beta-(1->4)-D-Glc-alpha-1-diphospho-ditrans,octacis-undecaprenol + GDP | cytosol | 2.4.1.252 | fes:HER31_17020 | -
rxn03282 | 5beta-Cholestane-3alpha,7alpha,26-triol + NAD <-> 3alpha,7alpha-Dihydroxy-5beta-cholestan-26-al + NADH + H+ | cytosol | 1.1.1.1 | reh:H16_B1699 or lros:LROSL1_0248 | -
Farnesyl-Diphosphate:Farnesyl-Diphosphate Farnesyltransferase (4,4'-Diapophytoene Forming) | 2 Farnesyldiphosphate -> Dehydrosqualene + 2 PPi + 2 H+ | cytosol | 2.5.1.96 | edu:LIU_01925 | -
Glucose 6-Phosphate Dehydrogenase (G6P-A) | NADP + 6-O-phosphonato-alpha-D-glucopyranose <-> NADPH + H+ + 6-phospho-D-glucono-1-5-lactone | cytosol | 1.1.1.49 | ehr:EHR_00325 | -
Glycodeoxycholate amidohydrolase | Glycodeoxycholate + H2O <-> Deoxycholate + Glycine | cytosol | 3.5.1.24 | ehr:EHR_11510 or efc:EFAU004_01892 | -
Taurodeoxycholate amidohydrolase | Taurodeoxycholate + H2O <-> Taurine + Deoxycholate | cytosol | 3.5.1.24 | ehr:EHR_11510 or efc:EFAU004_01892 | -
(S)-2-Aceto-2-hydroxybutanoate pyruvate-lyase (carboxylating) | 2-Oxobutyrate + 2-Hydroxyethyl-ThPP <-> 2-Aceto-2-hydroxybutanoate + TPP | cytosol | 2.2.1.6 | edu:LIU_10200 | -
(S)-2-Acetolactate pyruvate-lyase (carboxylating) | 2-Hydroxyethyl-ThPP + Pyruvate <-> (2S)-2-hydroxy-2-methyl-3-oxobutanoate + TPP | cytosol | 2.2.1.6 | edu:LIU_10200 | -
2-Acetolactate pyruvate-lyase (carboxylating) | Pyruvate + 2-Hydroxyethyl-ThPP <-> TPP + ALCTT | cytosol | 2.2.1.6 | edu:LIU_10200 | -
Monocarboxylic acid amide amidohydrolase | Monocarboxylic acid amide + H2O <-> NH3 + Carboxylic acid | cytosol | 3.5.1.4 | lagg:B0E33_10030 or ehr:EHR_11765 | -
Atp:L-Selenomethione S-Adenosyltransferase | Selenomethionine + H2O + ATP <-> Se-Adenosylselenomethionine + Phosphate + PPi + H+ | cytosol | 2.5.1.6 | ehr:EHR_05825 | -
Udp-Glucose:1,2-Diacyl-3-O-(Alpha-D-Glucopyranosyl)-Sn-Glycerol (1->2) Glucosyltransferase | 1,2-Diacyl-3-O-(alpha-D-glucopyranosyl)-sn-glycerol + UDP-glucose <-> Glcalpha1->2Glcalpha1->3acyl2Gro + UDP | cytosol | 2.4.1.208 | ehr:EHR_14260 | -
Dihydrolipoamide Dehydrogenase | Dihydrolipoamide + NAD <-> Lipoamide + NADH + H+ | cytosol | 1.8.1.4 | ehr:EHR_12850 | -
3-Methyl-2-Oxobutanoate:Lipoamide Oxidoreductase(Decarboxylating And Acceptor-2-Methylpropanoylating) | H+ + 3-Methyl-2-oxobutanoate + Lipoamide -> S-(2-Methylpropionyl)-dihydrolipoamide + CO2 | cytosol | 1.2.4.4 | vbs:EGM51_15505 | -
2-oxoisovalerate dehydrogenase, putative / 3-methyl-2-oxobutanoate dehydrogenase, putative / branched-chain alpha-keto acid dehydrogenase E1 alpha subunit, putative | 2-Oxo-3-methylvalerate + H+ + Lipoamide <-> S-(2-Methylbutanoyl)-dihydrolipoamide + CO2 | cytosol | 1.2.4.4 | vbs:EGM51_15505 | -
PYRUVATEDECARB-RXN | Pyruvate + H+ + Lipoamide -> S-Acetyldihydrolipoamide + CO2 | cytosol | 1.2.4.1 | ehr:EHR_12860 or ehr:EHR_12865 | -
glutathione-disulfide reductase | NADH + H+ + Oxidized glutathione <-> NAD + 2 GSH | cytosol | 1.8.1.7 | ehr:EHR_13175 or ehr:EHR_05035 | -
NADH:(quinone-acceptor) oxidoreductase | Vitamin K + NADH + H+ <-> Reduced Vitamin K + NAD | cytosol | 1.6.5.2 | dgi:Desgi_2643 or bcz:BCE33L3128 or ehr:EHR_05405 | -
precorrin-6Y C5,15-methyltransferase (decarboxylating) | Cobalt-precorrin 6B + 2 S-Adenosyl-L-methionine <-> Cobalt-precorrin 8 + CO2 + 2 S-Adenosyl-homocysteine + H+ | cytosol | 2.1.1.132 | sin:YN1551_0110 | -
1.3.1.10-RXN | Acyl-[acyl-carrier protein] + NADP <-> trans-2,3-Dehydroacyl-[acyl-carrier protein] + NADPH + H+ | cytosol | 1.3.1.10, 1.3.1.104, 1.3.1.39 | ehr:EHR_12425 | -
Udp Glucose Nad 6 Oxidoreductase | H2O + NAD + UDP-glucose -> NADH + 4 H+ + UDPglucuronate | cytosol | - | ehr:EHR_08935 | -
Alpha-D-Glucuronate:N-Acetyl-Beta-D-Galactosaminyl-(1->4)-Beta-D-Glucuronosyl-Proteoglycan 3-Beta-Glucuronosyltransferase | N-Acetyl-beta-D-galactosaminyl-(1->4)-beta-D- glucuronosylproteoglycan + UDPglucuronate <-> beta-D-Glucuronosyl-(1->3)-N-acetyl-beta-D-galactosaminyl-(1->4)- beta-D-glucuronosylproteoglycan + UDP | cytosol | 2.4.1.226 | this:HZT40_01845 or this:HZT40_01820 | -
4-(phosphonooxy)threonine:NAD oxidoreductase | NAD + 4-(Phosphonooxy)-threonine -> NADH + CO2 + 3-Amino-2-oxopropyl phosphate | cytosol | 1.1.1.262 | rhj:HZY79_12550 | -
UDP-glucose:ditrans,octacis-undecaprenyl-phosphate glucose phosphotransferase | (2Z,6Z,10Z,14Z,18Z,22Z,26Z,30Z,34E,38E)-3,7,11,15,19,23,27,31,35,39,43-undecamethyltetratetraconta-2,6,10,14,18,22,26,30,34,38,42-undecaen-1-yl phosphate + UDP-glucose <-> alpha-D-Glucopyranosyl-diphospho-ditrans,octacis-undecaprenol + UMP | cytosol | 2.7.8.31 | met:M446_4990 or pbor:BSF38_00473 | -
Reduced-Riboflavin:Nad+ Oxidoreductase | NADH + 2 H+ + Riboflavin <-> Reduced riboflavin + NAD | cytosol | 1.5.1.30, 1.5.1.41 | lje:BUE77_07795 | -
Fadh2:Nad+ Oxidoreductase | NADH + FAD + H+ <-> FADH2 + NAD | cytosol | 1.5.1.37 | lje:BUE77_07795 | -
R05617_c | 14 Farnesylfarnesylgeraniol + 37 1-4-Dihydroxy-2-naphthoate <-> 27 CO2 + 14 PPi + 135 H+ + 47 2dmmq7 | cytosol | - | ehr:EHR_05115 | -
RNA transcription | 0.5 CTP + 0.5 UTP + 2 ATP + 0.5 GTP + H2O -> RNA transcription + 2 ADP + 2 Phosphate + PPi | cytosol | - | - | -
Peptidoglycan synthesis | Undecaprenyl-diphospho-N-acetylmuramoyl-(N-acetylglucosamine)-L-alanyl-gamma-D-glutamyl-L-lysyl-D-alanyl-D-alanine + Undecaprenyl-diphospho-N-acetylmuramoyl--N-acetylglucosamine-L-ala-D-glu-meso-2-6-diaminopimeloyl-D-ala-D-ala + 4 ATP + H2O -> generic peptidoglycan (mass) + Bactoprenyl diphosphate + 0.5 D-Alanine + 4 ADP + 4 Phosphate | cytosol | - | - | -
Gram positive cell wall biosynthesis | 0.05 Teichoic acid + 1.5 generic peptidoglycan (mass) -> Cell Wall polymer | cytosol | - | - | -
Fatty Acid Biosynthesis (N-C18:0) | 16 NADPH + 15 H+ + Acetoacetyl-ACP + 7 Malonyl-acyl-carrierprotein- -> Octadecanoyl-ACP + 8 H2O + 16 NADP + 7 CO2 + 7 ACP | cytosol | - | - | -
Palmitate-[Acyl-Carrier-Protein] Ligase | ATP + Palmitate + ACP -> Palmitoyl-ACP + PPi + AMP + 2 H+ | cytosol | 6.2.1.20 | - | -
1-hexadecanoyl-sn-glycerol 3-phosphate O-acyltransferase (n-C16:0) | 1-hexadecanoyl-sn-glycerol 3-phosphate + H+ + Palmitoyl-ACP -> 1,2-dihexadecanoyl-sn-glycerol 3-phosphate + ACP | cytosol | 2.3.1.51 | - | -
Phosphatidate phosphatase (n-C16:0) | H2O + 1,2-dihexadecanoyl-sn-glycerol 3-phosphate -> Phosphate + H+ + 1,2-Diacyl-sn-glycerol dihexadecanoyl | cytosol | 3.1.3.4 | - | -
palmitoyl-UDP-glucosyltransferase (monoglucosyl) | 1,2-Diacyl-sn-glycerol dihexadecanoyl + UDP-glucose -> UDP + Monoglucosyl-1,2 dipalmitoylglycerol | cytosol | - | - | -
Lipid composition | 0.005 Phosphatidylglycerophosphate ditetradecanoyl + 0.005 Phosphatidylglycerophosphate dihexadecanoyl + 0.005 Phosphatidylglycerol dioctadecanoyl + 0.005 Diglucosyl-1,2 dipalmitoylglycerol + 0.005 Diglucosyl-1,2 dimyristoylglycerol + 0.005 Monoglucosyl-1,2 dipalmitoylglycerol + 0.005 Monoglucosyl-1,2 dimyristoylglycerol -> Lipid | cytosol | - | - | -
palmitoyl-UDP-glucosyltransferase (diglucosyl) | UDP-glucose + Monoglucosyl-1,2 dipalmitoylglycerol -> UDP + Diglucosyl-1,2 dipalmitoylglycerol | cytosol | - | - | -
CDP-diacylglycerol synthetase (n-C16:0) | CTP + 1,2-dihexadecanoyl-sn-glycerol 3-phosphate -> CDP-1,2-dihexadecanoylglycerol + PPi + H+ | cytosol | 2.7.7.41 | - | -
Phosphatidylglycerol synthase (n-C16:0) | Glycerol-3-phosphate + CDP-1,2-dihexadecanoylglycerol -> CMP + Phosphatidylglycerophosphate dihexadecanoyl | cytosol | 2.7.8.5 | - | -
glycerol-3-phosphate acyltransferase (C16:0) | 2 H+ + Glycerol-3-phosphate + Palmitoyl-ACP -> ACP + 1-hexadecanoyl-sn-glycerol 3-phosphate | cytosol | 2.3.1.15 | - | -
glycerol-3-phosphate acyltransferase (C18:0) | H+ + Glycerol-3-phosphate + Octadecanoyl-ACP -> 1-octadecanoyl-sn-glycerol 3-phosphate + ACP | cytosol | 2.3.1.15 | - | -
1-octadecanoyl-sn-glycerol 3-phosphate O-acyltransferase (n-C18:0) | 1-octadecanoyl-sn-glycerol 3-phosphate + 2 H+ + Octadecanoyl-ACP -> 1,2-dioctadecanoyl-sn-glycerol 3-phosphate + ACP | cytosol | 2.3.1.51 | - | -
CDP-diacylglycerol synthetase (n-C18:0) | CTP + 1,2-dioctadecanoyl-sn-glycerol 3-phosphate -> PPi + H+ + CDP-1,2-dioctadecanoylglycerol | cytosol | 2.7.7.41 | - | -
Phosphatidylglycerol synthase (n-C18:0) | CDP-1,2-dioctadecanoylglycerol + Glycerol-3-phosphate -> Phosphatidylglycerophosphate dioctadecanoyl + CMP | cytosol | 2.7.8.5 | - | -
phosphatidylglycerol phosphate phosphatase (n-C18:0) | H2O + Phosphatidylglycerophosphate dioctadecanoyl -> Phosphate + H+ + Phosphatidylglycerol dioctadecanoyl | cytosol | 3.1.3.27 | - | -
4-amino-2-methyl-5-phosphomethylpyrimidine synthetase | H2O + NAD + AIR -> NADH + 2 Formate + 3 H+ + 4-Amino-5-phosphomethyl-2-methylpyrimidine | cytosol | - | - | -
RXN-9771 | Iminoaspartate + H2O -> NH3 + Oxaloacetate | cytosol | - | - | -
DNA replication | dATP + 0.5 dCTP + TTP + 0.5 dGTP + 4 ATP + H2O -> DNA replication + 4 ADP + 4 Phosphate + PPi | cytosol | - | - | -
FA_Synth | H2O + 7 ATP + 14 NADPH + 8 Acetyl-CoA + 6 H+ -> 14 NADP + 7 ADP + 7 Phosphate + 8 CoA + Palmitate | cytosol | - | - | -
glycerol-3-phosphate acyltransferase (C14:0) | Glycerol-3-phosphate + Myristoyl-ACP -> ACP + 1-tetradecanoyl-sn-glycerol 3-phosphate | cytosol | 2.3.1.15 | - | -
1-tetradecanoyl-sn-glycerol 3-phosphate O-acyltransferase (n-C14:0) | 1-tetradecanoyl-sn-glycerol 3-phosphate + H+ + Myristoyl-ACP -> 1,2-ditetradecanoyl-sn-glycerol 3-phosphate + ACP | cytosol | 2.3.1.51 | - | -
Phosphatidate phosphatase (n-C14:0) | 1,2-ditetradecanoyl-sn-glycerol 3-phosphate + H2O -> 1,2-Diacyl-sn-glycerol ditetradecanoyl + Phosphate + H+ | cytosol | 3.1.3.4 | - | -
myristoyl-UDP-glucosyltransferase (monoglucosyl) | UDP-glucose + 1,2-Diacyl-sn-glycerol ditetradecanoyl -> UDP + Monoglucosyl-1,2 dimyristoylglycerol | cytosol | - | - | -
myristoyl-UDP-glucosyltransferase (diglucosyl) | UDP-glucose + Monoglucosyl-1,2 dimyristoylglycerol -> UDP + Diglucosyl-1,2 dimyristoylglycerol | cytosol | - | - | -
CDP-diacylglycerol synthetase (n-C14:0) | CTP + 1,2-ditetradecanoyl-sn-glycerol 3-phosphate -> PPi + H+ + CDP-1,2-ditetradecanoylglycerol | cytosol | 2.7.7.41 | - | -
Phosphatidylglycerol synthase (n-C14:0) | CDP-1,2-ditetradecanoylglycerol + Glycerol-3-phosphate -> CMP + Phosphatidylglycerophosphate ditetradecanoyl | cytosol | 2.7.8.5 | - | -
para-aminobenzoate synthetase component II | L-Glutamine + Chorismate -> Pyruvate + L-Glutamate + H+ + ABEE | cytosol | - | - | -
Cofactor Pool | 0.005 ABEE + 0.005 Mn2+ + 0.005 Mg + 0.005 Na+ + 0.005 K+ + 0.005 BIOT + 0.005 PAN + 0.005 Pyridoxol + 0.005 Folate + 0.005 Nicotinamide + 0.005 Riboflavin + 0.005 Thiamin + 0.005 Co2+ + 0.005 Ca2+ + 0.005 Fe2+ + 0.005 Cl- + 0.005 Acetyl-CoA + 0.0005 CoA + 0.0005 FAD + 0.005 NAD + 0.005 NADH + 0.005 NADP + 0.005 NADPH + 0.005 ATP + 0.005 ADP + 0.5 Phosphate + 0.005 PPi + 0.005 GTP + 0.005 GDP -> Cofactor Pool | cytosol | - | - | -
Teichoic acid biosynthesis | N-Acetyl-beta-D-mannosaminyl-1,4-N-acetyl-D- glucosaminyldiphosphoundecaprenol + CDPglycerol -> CMP + Teichoic acid | cytosol | - | - | -
Hydrogen:Ferredoxin Oxidoreductase | 2 Reducedferredoxin + 2 H+ -> 2 Oxidizedferredoxin + H2 | cytosol | 1.12.7.2, 1.12.99.- | - | -
Zeta Carotene Hydrogen Donor Oxygen Oxidoreductase | Neurosporene + H2 -> zeta-Carotene | cytosol | - | ehr:EHR_05360 | -
biotin carboxylase | Holo-[carboxylase] + ATP + H2CO3 <-> Carboxybiotin-carboxyl-carrier protein + ADP + Phosphate + H+ | cytosol | 6.3.4.14 | edu:LIU_05780 | -
Acetyl-Coa Carboxylase (Biotin-Dependent) | Acetyl-CoA + Carboxybiotin-carboxyl-carrier protein <-> Malonyl-CoA + Holo-[carboxylase] | cytosol | 6.4.1.2 | ehr:EHR_14175 or edu:LIU_05785 | -

Genes: this:HZT40_01845, this:HZT40_01820, ehr:EHR_08955, pmob:HG718_01310, rpe:RPE_1761, gak:X907_0578, nmv:NITMOv2_0338, fer:FNB15_04195, aot:AcetOri_orf00361, dti:Desti_0042, wsu:WS0344, ade:Adeh_3473, kst:KSMBR1_1896, gtl:EP073_00665, dap:Dacet_1843, gba:J421_2715, cpaf:C6V80_04745, rsa:RSal33209_0845, ehr:EHR_03165, ehr:EHR_12325, tpi:TREPR_0229, mgy:MGMSRv2__0393, roc:HF520_02550, lcy:LC20004_05640, stn:STND_1949, stc:str2006, ssa:SSA_0860, scp:HMPREF0833_11374, ssr:SALIVB_1124, cdj:BFC22_03470, scg:SCI_1345, eth:CK496_04415, bcq:BCQ_2919, ehr:EHR_05320, ehr:EHR_07210, ehr:EHR_08795, ehr:EHR_08790, efm:M7W_1567, ehr:EHR_06485, ehr:EHR_01505, ehr:EHR_13245, sof:NCTC11214_02786, ehr:EHR_10955, ehr:EHR_01575, mro:MROS_1678, noh:G5V57_13670, kst:KSMBR1_2007, ehr:EHR_07530, cbk:CLL_A1275, dat:HRM2_10850, cpho:CPHO_04920, ebw:BWG_0239, ehr:EHR_09245, ehr:EHR_10485, pfla:Pflav_048140, ehr:EHR_10940, now:GBF35_11770, strc:AA958_19955, edu:LIU_09225, ehr:EHR_10875, lrs:PX52LOC_03356, psf:PSE_3210, ehr:EHR_03705, cwo:Cwoe_0084, sro:Sros_7952, ehr:EHR_07150, ehr:EHR_00085, ehr:EHR_10135, caci:CLOAM1261, ehr:EHR_10870, ehr:EHR_13555, ehr:EHR_06535, git:C6V83_07625, rpc:RPC_0660, ehr:EHR_04665, ehr:EHR_04660, ehr:EHR_13490, fes:HER31_17020, reh:H16_B1699, lros:LROSL1_0248, edu:LIU_01925, ehr:EHR_00325, ehr:EHR_11510, efc:EFAU004_01892, edu:LIU_10200, lagg:B0E33_10030, ehr:EHR_11765, ehr:EHR_05825, ehr:EHR_14260, ehr:EHR_12850, vbs:EGM51_15505, ehr:EHR_12860, ehr:EHR_12865, ehr:EHR_13175, ehr:EHR_05035, dgi:Desgi_2643, bcz:BCE33L3128, ehr:EHR_05405, edu:LIU_05780, ehr:EHR_14175, edu:LIU_05785, sin:YN1551_0110, ehr:EHR_05360, ehr:EHR_12425, ehr:EHR_08935, alf:CFBP5473_24040, rhj:HZY79_12550, met:M446_4990, pbor:BSF38_00473, lje:BUE77_07795, ehr:EHR_05115